One subsystem of AGORA2 Enterococcus faecalis TX4000, a genome-scale metabolic model of Enterococcus faecalis TX4000, version 2.01: 3 reactions and 2 genes.

1. 4-oxalocrotonate tautomerase, EC 5.3.2.6
   2-Hydroxymuconate <-> 4-Oxalocrotonate  (cytosol)
   Genes: HMPREF9496_RS04545

2. 4-Oxalocrotonate decarboxylase
   Water + proton + 4-Oxalocrotonate <-> 4-Hydroxy-2-oxopentanoate + Carbon dioxide  (cytosol)
   Genes: WP_002355939.1

3. 4-hydroxy-3-polyprenylbenzoate carboxy-lyase
   2-Polyprenylphenol + Carbon dioxide <-> 4-Hydroxy-3-polyprenylbenzoate + proton  (cytosol)
   Genes: WP_002355939.1

Subsystem: Benzoate degradation